Glycosphingolipid biosynthesis-ganglio series in Homo sapiens
Subsystem of model_modified (SysBioChalmers/EnzymeConstrained_humanModels), a genome-scale metabolic model of Homo sapiens. It holds 28 reactions and 15 genes.

- GD3 + UDP-N-acetyl-D-galactosamine -> GD2 + H+ + UDP in the cytosol. (N-Acetylneuraminyl)-Galactosylglucosylceramide N-Acetylgalactosaminyltransferase (EC 2.4.1.92), encoded by B4GALNT1.
- GD2 + UDP-galactose -> GD1b + H+ + UDP in the cytosol. Ganglioside Galactosyltransferase (EC 2.4.1.62), encoded by B3GALT4.
- CMP-N-acetylneuraminate + GD1b -> CMP + GT1b + H+ in the cytosol. Beta-Galactoside Alpha-2, 3-Sialyltransferase (EC 2.4.99.4), encoded by ST3GAL1 or ST3GAL4 or ST3GAL2.
- GT1b + H2O -> GD1b + N-acetylneuraminate in the cytosol. HMR_0845 (EC 3.2.1.18), encoded by NEU3 or NEU1.
- CMP-N-acetylneuraminate + GT1b -> CMP + GQ1b + H+ in the cytosol. HMR 0846 (EC 2.4.99.-), encoded by ST8SIA5.
- GQ1b + H2O -> GT1b + N-acetylneuraminate in the cytosol. Exo-Alpha-Sialidase (EC 3.2.1.18), encoded by NEU3 or NEU1.
- CMP-N-acetylneuraminate + GT1b -> CMP + GQ1balpha + H+ in the cytosol. HMR 0848 (EC 2.4.99.-), encoded by ST6GALNAC6.
- CMP-N-acetylneuraminate + GD3 -> CMP + GT3 + H+ in the cytosol. Alpha-N-Acetylneuraminate Alpha-2, 8-Sialyltransferase (EC 2.4.99.8, 2.4.99.-), encoded by ST8SIA5.
- GT3 + UDP-N-acetyl-D-galactosamine -> GT2 + H+ + UDP in the cytosol. HMR_0856 (EC 2.4.1.92), encoded by B4GALNT1.
- GT2 + UDP-galactose -> GT1c + H+ + UDP in the cytosol. HMR_0857 (EC 2.4.1.62), encoded by B3GALT4.
- CMP-N-acetylneuraminate + GT1c -> CMP + GQ1c + H+ in the cytosol. HMR_0858, encoded by ST6GALNAC2.
- LacCer pool + UDP-N-acetyl-D-galactosamine -> GA2 + H+ + UDP in the cytosol. (N-Acetylneuraminyl)-Galactosylglucosylceramide N-Acetylgalactosaminyltransferase (EC 2.4.1.92), encoded by B4GALNT1.
- GA2 + UDP-galactose -> GA1 + H+ + UDP in the cytosol. Ganglioside Galactosyltransferase (EC 2.4.1.62), encoded by B3GALT4.
- CMP-N-acetylneuraminate + GA1 -> CMP + GM1b + H+ in the cytosol. Beta-Galactoside Alpha-2, 3-Sialyltransferase (EC 2.4.99.4), encoded by ST3GAL1 or ST3GAL4 or ST3GAL2.
- CMP-N-acetylneuraminate + GM1b -> CMP + GD1c + H+ in the cytosol. HMR 0822 (EC 2.4.99.-), encoded by ST8SIA5.
- CMP-N-acetylneuraminate + GM1b -> CMP + GD1a + H+ in the cytosol. HMR 0823 (EC 2.4.99.-, 2.4.99.7), encoded by ST6GALNAC4 or ST6GALNAC6.
- GD1a + H2O -> GM1 + N-acetylneuraminate in the cytosol. HMR_0838 (EC 3.2.1.18), encoded by NEU3 or NEU1.
- CMP-N-acetylneuraminate + GM1 -> CMP + GD1a in the cytosol. Beta-Galactoside Alpha-2, 3-Sialyltransferase (EC 2.4.99.4), encoded by ST3GAL1 or ST3GAL4 or ST3GAL2.
- CMP-N-acetylneuraminate + GD1a -> CMP + GT1a + H+ in the cytosol. HMR 0839 (EC 2.4.99.-), encoded by ST8SIA5.
- CMP-N-acetylneuraminate + GA1 -> CMP + GM1 in the cytosol. Lactosylceramide Alpha-2, 3-Sialyltransferase (EC 2.4.99.9), encoded by ST3GAL5.
- GA2 + H2O -> LacCer pool + N-acetylgalactosamine in the cytosol. Beta-N-Acetylhexosaminidase (EC 3.2.1.52), encoded by HEXB or HEXD or HEXA.
- CMP-N-acetylneuraminate + LacCer pool -> CMP + GM3 + H+ in the cytosol. Lactosylceramide Alpha-2, 3-Sialyltransferase (EC 2.4.99.9), encoded by ST3GAL5.
- GM3 + H2O -> LacCer pool + N-acetylneuraminate in the cytosol. Exo-Alpha-Sialidase (EC 3.2.1.18), encoded by NEU3 or NEU1.
- GM3 + UDP-N-acetyl-D-galactosamine -> GM2 + UDP in the cytosol. (N-Acetylneuraminyl)-Galactosylglucosylceramide N-Acetylgalactosaminyltransferase (EC 2.4.1.92), encoded by B4GALNT1.
- GM2 + H2O -> GM3 + N-acetylgalactosamine in the cytosol. Beta-N-Acetylhexosaminidase (EC 3.2.1.52), encoded by HEXB or HEXD or HEXA.
- GM2 + UDP-galactose -> GM1 + UDP in the cytosol. Ganglioside Galactosyltransferase (EC 2.4.1.62), encoded by B3GALT4.
- GM2 + H2O -> GA2 + N-acetylneuraminate in the cytosol. HMR_0850 (EC 3.2.1.18), encoded by NEU3 or NEU1.
- CMP-N-acetylneuraminate + GA2 -> CMP + GM2 in the cytosol. Lactosylceramide Alpha-2, 3-Sialyltransferase (EC 2.4.99.9), encoded by ST6GALNAC2 or ST3GAL5.

Genes: B4GALNT1, B3GALT4, ST3GAL1, ST3GAL4, ST3GAL2, ST3GAL5, HEXB, HEXD, HEXA, ST8SIA5, ST6GALNAC4, ST6GALNAC6, NEU3, NEU1, ST6GALNAC2